One subsystem of iMM904 (hongzhonglu/Unified_Yeast_GEMs_Database), a genome-scale metabolic model of Saccharomyces cerevisiae S288C: 17 reactions and 9 genes.

1. 3 4 hydroxyphenyl lactate formation, EC 1.1.1.222, 1.1.1.237
   3 4 Hydroxyphenyl pyruvate + H + Nicotinamide adenine dinucleotide reduced => 3 4 Hydroxyphenyl lactate + NAD+  (mitochondria)

2. 4 hydroxycinnamate formation, EC 4.2.1.-
   3 4 Hydroxyphenyl lactate => trans 4 Hydroxycinnamate + H2O  (mitochondria)

3. p coumaroyl CoA formation, EC 6.2.1.12
   trans 4 Hydroxycinnamate + ATP + CoA => AMP + p coumaroyl CoA + Diphosphate  (mitochondria)

4. 4 hydroxybenzoyl CoA formation
   CoA + p coumaroyl CoA + H2O + NAD+ => 4 hydroxybenoyl CoA + Acetyl CoA + H + Nicotinamide adenine dinucleotide reduced  (mitochondria)

5. 4 hydroxybenzoate formation, EC 3.1.2.23
   4 hydroxybenoyl CoA + H2O => 4 Hydroxybenzoate + CoA + H  (mitochondria)

6. Hydroxybenzoate octaprenyltransferase mitochondrial, EC 2.5.1.39
   4 Hydroxybenzoate + all trans Hexaprenyl diphosphate => 3 Hexaprenyl 4 hydroxybenzoate + Diphosphate  (mitochondria)
   Genes: COQ2 [YNR041C]

7. S adenosyl L methionine3 hexaprenyl 4 5 dihydroxylate O methyltransferase mitochondrial, EC 2.1.1.114
   3 Hexaprenyl 4 5 dihydroxybenzoate + S Adenosyl L methionine => 3 Hexaprenyl 4 hydroxy 5 methoxybenzoate + S Adenosyl L homocysteine + H  (mitochondria)
   Genes: COQ3 [YOL096C] and COQ4 [YDR204W] and COQ5 [YML110C] and COQ6 [YGR255C] and CAT5 [YOR125C] and COQ8 [YGL119W] and COQ9 [YLR201C]

8. 3 Hexaprenyl 4 hydroxy 5 methoxybenzoate decarboxylase mitochondrial, EC 4.1.1
   3 Hexaprenyl 4 hydroxy 5 methoxybenzoate => 2 Hexaprenyl 6 methoxyphenol + CO2  (mitochondria)

9. 2 Hexaprenyl 6 methoxyphenol monooxygenase mitochondrial
   2 Hexaprenyl 6 methoxyphenol + O2 => 2 Hexaprenyl 6 methoxy 1 4 benzoquinone + H2O  (mitochondria)
   Genes: COQ3 [YOL096C] and COQ4 [YDR204W] and COQ5 [YML110C] and COQ6 [YGR255C] and CAT5 [YOR125C] and COQ8 [YGL119W] and COQ9 [YLR201C]

10. 2 hexaprenyl 6 methoxy 1 4 benzoquinone methyltransferase mitochondrial
   2 Hexaprenyl 6 methoxy 1 4 benzoquinone + S Adenosyl L methionine => 2 hexaprenyl 3 methyl 6 methoxy 1 4 benzoquinone + S Adenosyl L homocysteine + H  (mitochondria)
   Genes: COQ3 [YOL096C] and COQ4 [YDR204W] and COQ5 [YML110C] and COQ6 [YGR255C] and CAT5 [YOR125C] and COQ8 [YGL119W] and COQ9 [YLR201C]

11. 2 hexaprenyl 3 methyl 6 methoxy 1 4 benzoquinone monooxygenase mitochondrial
   2 hexaprenyl 3 methyl 6 methoxy 1 4 benzoquinone + 0.5 O2 => 2 hexaprenyl 3 methyl 5 hydroxy 6 methoxy 1 4 benzoquinone  (mitochondria)
   Genes: COQ3 [YOL096C] and COQ4 [YDR204W] and COQ5 [YML110C] and COQ6 [YGR255C] and CAT5 [YOR125C] and COQ8 [YGL119W] and COQ9 [YLR201C]

12. 2 hexaprenyl 3 methyl 5 hydroxy 6 methoxy 1 4 benzoquinone methyltransferase mitochondrial
   2 hexaprenyl 3 methyl 5 hydroxy 6 methoxy 1 4 benzoquinone + S Adenosyl L methionine => S Adenosyl L homocysteine + H + Ubiquinone 6  (mitochondria)
   Genes: COQ3 [YOL096C] and COQ4 [YDR204W] and COQ5 [YML110C] and COQ6 [YGR255C] and CAT5 [YOR125C] and COQ8 [YGL119W] and COQ9 [YLR201C]

13. 3 Hexaprenyl 4 5 dihydroxybenzoate hydroxylase mitochondrial
   3 Hexaprenyl 4 hydroxybenzoate + 0.5 O2 => 3 Hexaprenyl 4 5 dihydroxybenzoate  (cytosol)

14. Chorismate pyruvate lyase, EC 4.1.3.40
   chorismate => 4 Hydroxybenzoate + Pyruvate  (cytosol)

15. geranylgeranyltranstransferase, EC 2.5.1.81
   Geranylgeranyl diphosphate + Isopentenyl diphosphate => all trans Pentaprenyl diphosphate + Diphosphate  (cytosol)

16. trans pentaprenyltranstransferase mitochondrial, EC 2.5.1.33
   Isopentenyl diphosphate + all trans Pentaprenyl diphosphate => all trans Hexaprenyl diphosphate + Diphosphate  (mitochondria)
   Genes: COQ1 [YBR003W]

17. Quinolinate Synthase Eukaryotic
   2 Amino 3 carboxymuconate semialdehyde => H + H2O + Quinolinate  (cytosol)

Subsystem: Quinone Biosynthesis